Results_151006_Anaerobic_0.25_iMM904_NADcorrected_1127_FTHFLm (tlawrence3/Tasmanian-Devil): Nucleotide Salvage Pathway
Organism: Saccharomyces cerevisiae S288C
69 reactions and 26 genes.
The model file names no subsystems; reactions are grouped by the subsystem or pathway that their identifiers have in BiGG, VMH, KEGG or MetaCyc, so a group may be only a fragment of its pathway.

- AMP + ATP ⇌ 2 ADP in the cytosol. Adenylate kinase (EC 2.7.4.3), encoded by ADK1.
- AMP + GTP ⇌ ADP + GDP in the cytosol. Adentylate kinase (GTP) (EC 2.7.4.10, 2.7.4.4), encoded by ADK1.
- AMP + ITP ⇌ ADP + IDP in the cytosol. Adentylate kinase (ITP), encoded by ADK1.
- ATP → cAMP + Diphosphate in the cytosol. Adenylate cyclase (EC 4.6.1.1), encoded by CYR1.
- cAMP + H2O → AMP + H in the cytosol. 3',5'-cyclic-nucleotide phosphodiesterase (EC 3.1.4.17, 3.1.4.53), encoded by PDE2 or PDE1.
- CMP + H2O → Cytosine + alpha D Ribose 5 phosphate in the cytosol. CMP nucleosidase (EC 3.2.2.10), no gene assigned.
- Cytosine + H2O + H → Ammonium + Uracil in the cytosol. Cytosine deaminase (EC 3.5.4.1), encoded by FCY1.
- Deoxyuridine + Phosphate ⇌ 2 Deoxy D ribose 1 phosphate + Uracil in the cytosol. Deoxyuridine phosphorylase (EC 2.4.2.1, 2.4.2.2, 2.4.2.3), encoded by PNP1.
- Deoxyadenosine + Phosphate ⇌ 2 Deoxy D ribose 1 phosphate + Adenine in the cytosol. Purine-nucleoside phosphorylase (Deoxyadenosine) (EC 2.4.2.1), encoded by PNP1.
- Deoxyguanosine + Phosphate ⇌ 2 Deoxy D ribose 1 phosphate + Guanine in the cytosol. Purine-nucleoside phosphorylase (Deoxyguanosine) (EC 2.4.2.1, 2.4.2.4), encoded by PNP1.
- Deoxyinosine + Phosphate ⇌ 2 Deoxy D ribose 1 phosphate + Hypoxanthine in the cytosol. Purine-nucleoside phosphorylase (Deoxyinosine) (EC 2.4.2.1, 2.4.2.4), encoded by PNP1.
- Phosphate + Thymidine ⇌ 2 Deoxy D ribose 1 phosphate + Thymine in the cytosol. Thymidine phosphorylase (EC 2.4.2.2, 2.4.2.4), encoded by PNP1.
- Hypoxanthine + 5 Phospho alpha D ribose 1 diphosphate → IMP + Diphosphate in the cytosol. Hypoxanthine phosphoribosyltransferase (Hypoxanthine) (EC 2.4.2.8), encoded by HPT1.
- H2O + IMP → Inosine + Phosphate in the cytosol. 5'-nucleotidase (IMP) (EC 3.1.3.5, 3.1.3.99), encoded by ISN1.
- ATP + Inosine → ADP + H + IMP in the cytosol. Insosine kinase (EC 2.7.1.73), no gene assigned.
- Inosine + Phosphate ⇌ Hypoxanthine + alpha D Ribose 1 phosphate in the cytosol. Purine-nucleoside phosphorylase (Inosine) (EC 2.4.2.1, 2.4.2.15), encoded by PNP1.
- Adenosine + Phosphate ⇌ Adenine + alpha D Ribose 1 phosphate in the cytosol. Purine-nucleoside phosphorylase (Adenosine) (EC 2.4.2.1), encoded by PNP1.
- Adenine + H2O + H → Hypoxanthine + Ammonium in the cytosol. Adenine deaminase (EC 3.5.4.2), encoded by AAH1.
- Adenine + 5 Phospho alpha D ribose 1 diphosphate → AMP + Diphosphate in the cytosol. Adenine phosphoribosyltransferase (EC 2.4.2.7, 2.4.2.8), encoded by APT1 or APT2.
- Guanosine + Phosphate ⇌ Guanine + alpha D Ribose 1 phosphate in the cytosol. Purine-nucleoside phosphorylase (Guanosine) (EC 2.4.2.1, 2.4.2.15), encoded by PNP1.
- Guanine + 5 Phospho alpha D ribose 1 diphosphate → GMP + Diphosphate in the cytosol. Guanine phosphoribosyltransferase (EC 2.4.2.22, 2.4.2.7, 2.4.2.8), encoded by HPT1.
- ATP + GMP ⇌ ADP + GDP in the cytosol. Guanylate kinase (GMP:ATP) (EC 2.7.4.8), encoded by GUK1.
- GMP + H2O → Guanosine + Phosphate in the cytosol. 5'-nucleotidase (GMP) (EC 3.1.3.5), no gene assigned.
- ATP + Guanosine → ADP + GMP + H in the cytosol. Guanosine kinase (EC 2.7.1.73), no gene assigned.
- Phosphate + Xanthosine ⇌ alpha D Ribose 1 phosphate + Xanthine in the cytosol. Purine-nucleoside phosphorylase (Xanthosine) (EC 2.4.2.-, 2.4.2.1), encoded by PNP1.
- Phosphate + Uridine ⇌ alpha D Ribose 1 phosphate + Uracil in the cytosol. Pyrimidine-nucleoside phosphorylase (uracil) (EC 2.4.2.2, 2.4.2.3), no gene assigned.
- 5 Phospho alpha D ribose 1 diphosphate + Uracil → Diphosphate + UMP in the cytosol. Uracil phosphoribosyltransferase (EC 2.4.2.9), encoded by FUR1.
- ATP + UMP ⇌ ADP + UDP in the cytosol. UMP kinase (EC 2.7.4.14, 2.7.4.22, 2.7.4.4), encoded by URA6.
- 5 Phospho alpha D ribose 1 diphosphate + Xanthine → Diphosphate + Xanthosine 5 phosphate in the cytosol. Xanthine phosphoribosyltransferase (EC 2.4.2.22, 2.4.2.8), encoded by XPT1.
- H2O + Xanthosine 5 phosphate → Phosphate + Xanthosine in the cytosol. 5'-nucleotidase (XMP) (EC 3.1.3.5), no gene assigned.
- Cytidine + GTP → CMP + GDP + H in the cytosol. Cytidine kinase (GTP) (EC 2.7.1.213, 2.7.1.48), encoded by URK1.
- ATP + CMP ⇌ ADP + CDP in the cytosol. Cytidylate kinase (CMP) (EC 2.7.4.14, 2.7.4.25), no gene assigned.
- ATP + CDP ⇌ ADP + CTP in the cytosol. Nucleoside-diphosphate kinase (ATP:CDP) (EC 2.7.4.6), encoded by YNK1.
- CTP + Reduced_thioredoxin → dCTP + H2O + Oxidized_thioredoxin in the cytosol. Ribonucleoside triphosphate reductase  CTP (EC 1.17.4.2), encoded by TRX2 or TRX1.
- dCTP + H2O + H → dUTP + Ammonium in the cytosol. DCTP deaminase (EC 3.5.4.13), encoded by DCD1.
- dUTP + H2O → dUMP + H + Diphosphate in the cytosol. DUTP diphosphatase (EC 3.6.1.-, 3.6.1.23, 3.6.1.9), encoded by DUT1.
- dUMP + H2O → Deoxyuridine + Phosphate in the cytosol. 5'-nucleotidase (dUMP) (EC 3.1.3.5, 3.1.3.89), no gene assigned.
- ATP + Deoxyuridine → ADP + dUMP + H in the cytosol. Deoxyuridine kinase (ATP:Deoxyuridine) (EC 2.7.1.145, 2.7.1.21), no gene assigned.
- dUMP + 5 10 Methylenetetrahydrofolate → 7 8 Dihydrofolate + dTMP in the cytosol. Thymidylate synthase (EC 2.1.1.45), encoded by CDC21.
- dTMP + H2O → Phosphate + Thymidine in the cytosol. 5'-nucleotidase (dTMP) (EC 3.1.3.35, 3.1.3.5, 3.1.3.89), no gene assigned.
- ATP + Thymidine → ADP + dTMP + H in the cytosol. Thymidine kinase (ATP:thymidine) (EC 2.7.1.145, 2.7.1.21), no gene assigned.
- ATP + dUMP ⇌ ADP + dUDP in the cytosol. Uridylate kinase (dUMP) (EC 2.7.4.13, 2.7.4.4, 2.7.4.9), encoded by URA6.
- ATP + dUDP ⇌ ADP + dUTP in the cytosol. Nucleoside-diphosphate kinase (ATP:dUDP) (EC 2.7.4.6), encoded by YNK1.
- ATP + dCDP ⇌ ADP + dCTP in the cytosol. Nucleoside-diphosphate kinase (ATP:dCDP) (EC 2.7.4.6), encoded by YNK1.
- CDP + Reduced_thioredoxin → dCDP + H2O + Oxidized_thioredoxin in the cytosol. Ribonucleoside-diphosphate reductase (CDP) (EC 1.17.4.1), encoded by ((RNR1 and RNR2) and TRX1) or ((RNR1 and RNR2) and TRX2).
- ATP + dCMP ⇌ ADP + dCDP in the cytosol. Cytidylate kinase (dCMP) (EC 2.7.4.13, 2.7.4.14, 2.7.4.25), no gene assigned.
- ATP + dAMP ⇌ ADP + dADP in the cytosol. Deoxyadenylate kinase (EC 2.7.4.11, 2.7.4.13, 2.7.4.3), no gene assigned.
- ATP + dADP ⇌ ADP + dATP in the cytosol. Nucleoside-diphosphate kinase (ATP:dADP) (EC 2.7.4.6), encoded by YNK1.
- ATP + GDP ⇌ ADP + GTP in the cytosol. Nucleoside-diphosphate kinase (ATP:GDP) (EC 2.7.4.6), encoded by YNK1.
- ATP + UDP ⇌ ADP + UTP in the cytosol. Nucleoside-diphosphate kinase (ATP:UDP) (EC 2.7.4.6), encoded by YNK1.
- Reduced_thioredoxin + UTP → dUTP + H2O + Oxidized_thioredoxin in the cytosol. Ribonucleoside triphosphate reductase  UTP (EC 1.17.4.2), encoded by TRX1 or TRX2.
- dAMP + H2O → Deoxyadenosine + Phosphate in the cytosol. 5'-nucleotidase (dAMP) (EC 3.1.3.5, 3.1.3.89), no gene assigned.
- Deoxyadenosine + H2O + H → Deoxyinosine + Ammonium in the cytosol. Deoxyadenosine deaminase (EC 3.5.4.4), encoded by AAH1.
- AMP + H2O → Adenosine + Phosphate in the cytosol. 5'-nucleotidase (AMP) (EC 3.1.3.5), no gene assigned.
- Adenosine + H2O + H → Inosine + Ammonium in the cytosol. Adenosine deaminase (EC 3.5.4.4), encoded by AAH1.
- Adenosine + ATP → ADP + AMP + H in the cytosol. Adenosine kinase (EC 2.7.1.20, 2.7.1.74), encoded by ADO1.
- GTP + H2O → GDP + H + Phosphate in the cytosol. Nucleoside-triphosphatase (GTP) (EC 3.6.1.15, 3.6.1.5, 3.6.5.1), no gene assigned.
- ADP + Reduced_thioredoxin → dADP + H2O + Oxidized_thioredoxin in the cytosol. Ribonucleoside-diphosphate reductase (ADP) (EC 1.17.4.1), encoded by ((RNR3 and RNR2) and TRX1) or ((RNR3 and RNR2) and TRX2) or ((RNR1 and RNR2) and TRX1) or ((RNR1 and RNR2) and TRX2).
- GDP + Reduced_thioredoxin → dGDP + H2O + Oxidized_thioredoxin in the cytosol. Ribonucleoside-diphosphate reductase (GDP) (EC 1.17.4.1), encoded by ((RNR1 and RNR2) and TRX1) or ((RNR1 and RNR2) and TRX2).
- ATP + dGMP ⇌ ADP + dGDP in the cytosol. Deoxyguanylate kinase (dGMP:ATP) (EC 2.7.4.12, 2.7.4.13, 2.7.4.8), encoded by GUK1.
- dGDP + H2O → dGMP + H + Phosphate in the cytosol. Nucleoside diphosphatase  dGDP (EC 3.1.3.5, 3.6.1.6), no gene assigned.
- dGMP + H2O → Deoxyguanosine + Phosphate in the cytosol. 5'-nucleotidase (dGMP) (EC 3.1.3.5, 3.1.3.89), no gene assigned.
- ATP + dGDP ⇌ ADP + dGTP in the cytosol. Nucleoside-diphosphate kinase (ATP:dGDP) (EC 2.7.4.6), encoded by YNK1.
- dGTP + H2O → dGDP + H + Phosphate in the cytosol. Nucleoside triphosphatase  dGTP (EC 3.6.1, 3.6.1.15), no gene assigned.
- Reduced_thioredoxin + UDP → dUDP + H2O + Oxidized_thioredoxin in the cytosol. Ribonucleoside-diphosphate reductase (UDP) (EC 1.17.4.1), encoded by ((RNR1 and RNR2) and TRX1) or ((RNR1 and RNR2) and TRX2).
- ATP + Reduced_thioredoxin → dATP + H2O + Oxidized_thioredoxin in the cytosol. Ribonucleoside triphosphate reductase  ATP (EC 1.17.4.2), encoded by TRX1 or TRX2.
- GTP + Reduced_thioredoxin → dGTP + H2O + Oxidized_thioredoxin in the cytosol. Ribonucleoside triphosphate reductase  GTP (EC 1.17.4.2), encoded by TRX1 or TRX2.
- ATP + Uridine → ADP + H + UMP in the cytosol. Uridine kinase  ATPUridine (EC 2.7.1.213, 2.7.1.48), encoded by URK1.
- GTP + Uridine → GDP + H + UMP in the cytosol. Uridine kinase (GTP:Uridine) (EC 2.7.1.48), encoded by URK1.